One subsystem of PS_utrecht_gapfilled_RCH2-TRHL (NJPBioInfoProjects/bf768_final_project_psimiae_database), a genome-scale metabolic model of an organism or community that the file does not name: 4 reactions.
The model file names no subsystems; reactions are grouped by the subsystem or pathway that their identifiers have in BiGG, VMH, KEGG or MetaCyc, so a group may be only a fragment of its pathway.

1. Vinylacetyl-CoA delta3-delta2-isomerase, EC 5.3.3.3
   Crotonyl-CoA → 3-Butenoyl-CoA  (cytosol)

2. 4-hydroxybutanoyl-CoA hydro-lyase, EC 4.2.1.120
   H2O + 3-Butenoyl-CoA → 4-Hydroxybutyryl-CoA  (cytosol)

3. acetyl-CoA: 4-hydroxybutanoate CoA transferase, EC 2.8.3.-
   4-Hydroxybutyryl-CoA + Acetate → Acetyl-CoA + 4-Hydroxybutanoate  (cytosol)

4. 4-Hydroxybutanoate:NAD+ oxidoreductase, EC 1.1.1.61, 1.2.1.16
   4-Hydroxybutanoate + NAD → 4-Oxobutanoate + H+ + NADH  (cytosol)

Subsystem: Butanoate metabolism